Tyrosine metabolism - Burkholderia sp. HB1
KEGG pathway buq00350
Organism: Burkholderia sp. HB1 (Prokaryotes > Bacteria > Betaproteobacteria > Burkholderia)
Projected from a reference pathway through KEGG orthologs, so not all of it need apply to this organism.
Class: Metabolism > Amino acid metabolism

Tyrosine degradation, tyrosine => homogentisate (module M00044, complete in this genome)
Step 1: L-Tyrosine <=> 3-(4-Hydroxyphenyl)pyruvate. L-Tyrosine + 2-Oxoglutarate <=> 3-(4-Hydroxyphenyl)pyruvate + L-Glutamate (R00734, EC 2.6.1.57, 2.6.1.9). Catalysed by histidinol-phosphate aminotransferase: AC233_01720, AC233_13515, AC233_16255; aromatic-amino-acid transaminase: AC233_05665, AC233_20485.
Step 2: 3-(4-Hydroxyphenyl)pyruvate => Homogentisate. 3-(4-Hydroxyphenyl)pyruvate + Oxygen <=> Homogentisate + CO2 (R02521, EC 1.13.11.27). Catalysed by 4-hydroxyphenylpyruvate dioxygenase: AC233_16855, AC233_24865.
Step 3: Homogentisate => 4-Maleylacetoacetate. Homogentisate + Oxygen <=> 4-Maleylacetoacetate (R02519, EC 1.13.11.5). Catalysed by homogentisate 1,2-dioxygenase: AC233_02690, AC233_21040.
Step 4: 4-Maleylacetoacetate <=> 4-Fumarylacetoacetate (R03181, EC 5.2.1.2). Catalysed by maleylacetoacetate isomerase: AC233_01695.
Step 5: 4-Fumarylacetoacetate => Acetoacetate + Fumarate. Acetoacetate + Fumarate <=> 4-Fumarylacetoacetate + H2O (R01364, EC 3.7.1.2). Catalysed by fumarylacetoacetase: AC233_02695, AC233_21045, AC233_29875; fumarylacetoacetate (FAA) hydrolase: AC233_01260.

Homoprotocatechuate degradation, homoprotocatechuate => 2-oxohept-3-enedioate (module M00533, complete in this genome)
Step 1: 3,4-Dihydroxyphenylacetate <=> 2-Hydroxy-5-carboxymethylmuconate semialdehyde. 3,4-Dihydroxyphenylacetate + Oxygen <=> 2-Hydroxy-5-carboxymethylmuconate semialdehyde (R03303, EC 1.13.11.15). Catalysed by 3,4-dihydroxyphenylacetate 2,3-dioxygenase: AC233_23405.
Step 2: 2-Hydroxy-5-carboxymethylmuconate semialdehyde <=> 5-Carboxymethyl-2-hydroxymuconate. 2-Hydroxy-5-carboxymethylmuconate semialdehyde + NAD+ + H2O <=> 5-Carboxymethyl-2-hydroxymuconate + NADH + H+ (R04418, EC 1.2.1.60). Catalysed by 5-carboxymethyl-2-hydroxymuconic-semialdehyde dehydrogenase: AC233_23400.
Step 3: 5-Carboxymethyl-2-hydroxymuconate <=> 5-Carboxy-2-oxohept-3-enedioate (R04379, EC 5.3.3.10). Catalysed by 5-carboxymethyl-2-hydroxymuconate isomerase: AC233_23410.
Step 4: 5-Carboxy-2-oxohept-3-enedioate => 2-Hydroxyhepta-2,4-dienedioate. 5-Carboxy-2-oxohept-3-enedioate <=> 2-Hydroxyhepta-2,4-dienedioate + CO2 (R04380, EC 4.1.1.68). Catalysed by 5-oxopent-3-ene-1,2,5-tricarboxylate decarboxylase / 2-hydroxyhepta-2,4-diene-1,7-dioate isomerase: AC233_23390, AC233_23395.
Step 5: 2-Hydroxyhepta-2,4-dienedioate <=> 2-Oxohept-3-enedioate. 2-Oxohept-3-enedioate <=> 2-Hydroxyhepta-2,4-dienedioate (R04134, EC 5.3.3.-). Catalysed by 5-oxopent-3-ene-1,2,5-tricarboxylate decarboxylase / 2-hydroxyhepta-2,4-diene-1,7-dioate isomerase: AC233_23390, AC233_23395.

Further reactions
3,4-Dihydroxyphenylacetaldehyde => 3,4-Dihydroxyphenylacetate. 3,4-Dihydroxyphenylacetaldehyde + NAD+ + H2O <=> 3,4-Dihydroxyphenylacetate + NADH + H+ (R03300, EC 1.2.1.39). Catalysed by phenylacetaldehyde dehydrogenase: AC233_32495.
4-Hydroxyphenylacetaldehyde <=> 4-Hydroxyphenylacetate. 4-Hydroxyphenylacetaldehyde + NAD+ + H2O <=> 4-Hydroxyphenylacetate + NADH + H+ (R02695, EC 1.2.1.39). Catalysed by phenylacetaldehyde dehydrogenase: AC233_32495.
2,5-Dihydroxybenzoate => Maleylpyruvate. 2,5-Dihydroxybenzoate + Oxygen <=> Maleylpyruvate (R02656, EC 1.13.11.4). Catalysed by gentisate 1,2-dioxygenase: AC233_10915.
3-Fumarylpyruvate => Pyruvate + Fumarate. 3-Fumarylpyruvate + H2O <=> Fumarate + Pyruvate (R01085, EC 3.7.1.20). Catalysed by fumarylpyruvate hydrolase: AC233_01690, AC233_10910.
4-Hydroxyphenylacetate => 3,4-Dihydroxyphenylacetate. 4-Hydroxyphenylacetate + Oxygen + NADH + H+ <=> 3,4-Dihydroxyphenylacetate + NAD+ + H2O (R02698, EC 1.14.14.9). Catalysed by flavin reductase (NADH): AC233_26780.
2-Hydroxyhepta-2,4-dienedioate => 2,4-Dihydroxyhept-2-enedioate. 2-Hydroxyhepta-2,4-dienedioate + H2O <=> 2,4-Dihydroxyhept-2-enedioate (R06897, EC 4.2.1.-). Catalysed by 2-oxo-hept-3-ene-1,7-dioate hydratase: AC233_23415.
2,4-Dihydroxyhept-2-enedioate => Succinate semialdehyde. Succinate semialdehyde + Pyruvate <=> 2,4-Dihydroxyhept-2-enedioate (R01647, EC 4.1.2.52). Catalysed by 4-hydroxy-2-oxoheptanedioate aldolase: AC233_23420, AC233_32545.
Succinate semialdehyde => Succinate. Succinate semialdehyde + NAD+ + H2O <=> Succinate + NADH + H+ (R00713, EC 1.2.1.16). Catalysed by succinate-semialdehyde dehydrogenase / glutarate-semialdehyde dehydrogenase: AC233_08615, gabD (AC233_24465), gabD (AC233_25895), gabD (AC233_28845).
Succinate semialdehyde => Succinate. Succinate semialdehyde + NADP+ + H2O <=> Succinate + NADPH + H+ (R00714, EC 1.2.1.16, 1.2.1.79). Catalysed by succinate-semialdehyde dehydrogenase / glutarate-semialdehyde dehydrogenase: AC233_08615, gabD.
2-Oxohept-3-enedioate => 2,4-Dihydroxyhept-2-enedioate. 2-Oxohept-3-enedioate + H2O <=> 2,4-Dihydroxyhept-2-enedioate (R04132, EC 4.2.1.-). Catalysed by 2-oxo-hept-3-ene-1,7-dioate hydratase: AC233_23415.
3-Hydroxyphenylacetate => 3,4-Dihydroxyphenylacetate. 3-Hydroxyphenylacetate + Oxygen + NADH + H+ <=> 3,4-Dihydroxyphenylacetate + NAD+ + H2O (R03299, EC 1.14.14.9). Catalysed by flavin reductase (NADH): AC233_26780.
(R)-3-(4-Hydroxyphenyl)lactate <=> 3-(4-Hydroxyphenyl)pyruvate. (R)-3-(4-Hydroxyphenyl)lactate + NAD+ <=> 3-(4-Hydroxyphenyl)pyruvate + NADH + H+ (R03337, EC 1.1.1.237). Catalysed by hydroxycarboxylate dehydrogenase B: AC233_20755.
(R)-3-(4-Hydroxyphenyl)lactate <=> 3-(4-Hydroxyphenyl)pyruvate. (R)-3-(4-Hydroxyphenyl)lactate + NADP+ <=> 3-(4-Hydroxyphenyl)pyruvate + NADPH + H+ (R03339, EC 1.1.1.237). Catalysed by hydroxycarboxylate dehydrogenase B: AC233_20755.
3,4-Dihydroxyphenylethyleneglycol <=> 3,4-Dihydroxymandelaldehyde. 3,4-Dihydroxyphenylethyleneglycol + NAD+ <=> 3,4-Dihydroxymandelaldehyde + NADH + H+ (R04880, EC 1.1.1.1). Catalysed by S-(hydroxymethyl)glutathione dehydrogenase / alcohol dehydrogenase: AC233_14760; alcohol dehydrogenase, propanol-preferring: AC233_29370, AC233_31300, AC233_31505.

Modules complete in this genome
Tyrosine degradation, tyrosine => homogentisate (M00044)
Homoprotocatechuate degradation, homoprotocatechuate => 2-oxohept-3-enedioate (M00533)
